One carbon pool by folate in Pseudoglutamicibacter albus
Subsystem of 98671.20 (emmamglass/ProbioticsAndWomensHealth), a genome-scale metabolic model of Pseudoglutamicibacter albus. It holds 14 reactions and 12 genes.
The model file names no subsystems; reactions are grouped by the subsystem or pathway that their identifiers have in BiGG, VMH, KEGG or MetaCyc, so a group may be only a fragment of its pathway.
Identifiers like thef:E1B22_08265 are KEGG genes, often of other species, which seem to stand in for this genome's matching genes.

reaction | equation | compartment | EC | gene rule | PMID
10-Formyltetrahydrofolate:L-methionyl-tRNA N-formyltransferase | 10-Formyltetrahydrofolate + L-Methionyl-tRNA ⇌ N-Formylmethionyl-tRNA + H+ + Tetrahydrofolate | cytosol | 2.1.2.9 | thef:E1B22_08265 or ean:Eab7_1776 or tmr:Tmar_0918 or arq:BWQ92_01575 | -
5,6,7,8-Tetrahydrofolate:Nadp+ Oxidoreductase | Folate + 2 NADPH + 2 H+ ⇌ 2 NADP + Tetrahydrofolate | cytosol | 1.5.1.3 | acry:AC20117_01815 | -
5,6,7,8-tetrahydrofolate:NADP+ oxidoreductase | NADP + Tetrahydrofolate ⇌ NADPH + H+ + Dihydrofolate | cytosol | 1.5.1.3 | acry:AC20117_01815 | -
Dihydrofolate:NAD+ oxidoreductase | NAD + Dihydrofolate ⇌ NADH + H+ + Folate | cytosol | 1.5.1.3 | acry:AC20117_01815 | -
5,6,7,8-Tetrahydrofolate:NAD+ oxidoreductase | 2 NAD + Tetrahydrofolate ⇌ 2 NADH + 2 H+ + Folate | cytosol | 1.5.1.3 | acry:AC20117_01815 | -
Dihydrofolate:NADP+ oxidoreductase | NADP + Dihydrofolate ⇌ NADPH + H+ + Folate | cytosol | 1.5.1.3 | acry:AC20117_01815 | -
5,6,7,8-Tetrahydrofolate:NAD+ oxidoreductase | NADH + H+ + Dihydrofolate ⇌ NAD + Tetrahydrofolate | cytosol | 1.5.1.3 | acry:AC20117_01815 | -
N2-Formyl-N1-(5-phospho-D-ribosyl)glycinamide formyltransferase | 2 H+ + Tetrahydrofolate + N-Formyl-GAR ⇌ H2O + 5-10-Methenyltetrahydrofolate + GAR | cytosol | 2.1.2.2 | satk:SA2016_1346 | -
Methenyltetrahydrofolate Cyclohydrolase | H+ + 10-Formyltetrahydrofolate ⇌ H2O + 5-10-Methenyltetrahydrofolate | cytosol | 3.5.4.9 | satk:SA2016_1367 | -
Methylenetetrahydrofolate Dehydrogenase (Nadp+) | NADPH + 5-10-Methenyltetrahydrofolate ⇌ NADP + 5-10-Methylenetetrahydrofolate | cytosol | 1.5.1.5 | satk:SA2016_1367 | -
5-Methyltetrahydrofolate:Nad+ Oxidoreductase | NADH + H+ + 5-10-Methylenetetrahydrofolate ⇌ NAD + 5-Methyltetrahydrofolate | cytosol | 1.5.1.20 | bbar:RHAL1_02630 | -
5,10-methylenetetrahydrofolate reductase (FADH)-(NADP) | NADPH + H+ + 5-10-Methylenetetrahydrofolate ⇌ NADP + 5-Methyltetrahydrofolate | cytosol | 1.5.1.20 | bbar:RHAL1_02630 | -
RXN-6321 | 5-Formyltetrahydrofolate + H+ → 5-10-Methenyltetrahydrofolate + H2O | cytosol | 2.1.2.10 | nae:BHE16_10265 or naj:B1756_10535 | -
5-Formyltetrahydrofolate Cyclo-Ligase | ATP + 5-Formyltetrahydrofolate → ADP + Phosphate + 5-10-Methenyltetrahydrofolate | cytosol | 6.3.3.2 | mlu:Mlut_16430 or lpil:LIP_0154 | -